Ubiquinone and other terpenoid-quinone biosynthesis in Escherichia coli DEC8A
Subsystem of AGORA2 Escherichia coli DEC8A, a genome-scale metabolic model of Escherichia coli DEC8A, version 2.01. It holds 28 reactions and 17 genes.

- 2-Octaprenyl-3-methyl-6-methoxy-1,4-benzoquinone + Nicotinamide adenine dinucleotide phosphate - reduced + O2 => Water + Nicotinamide adenine dinucleotide phosphate + 2-Octaprenyl-3-methyl-5-hydroxy-6-methoxy-1,4-benzoquinone in the cytosol. oxidoreductase (EC 1.14.13.-), encoded by 868170.3.835_16.peg.
- S-Adenosyl-L-methionine + 2-Octaprenyl-3-methyl-5-hydroxy-6-methoxy-1,4-benzoquinone <=> S-Adenosyl-L-homocysteine + Ubiquinone-8 in the cytosol. 3-demethylubiquinone-9 3-o-methyltransferase (EC 2.1.1.64), encoded by 868170.3.2756_11.peg or 868170.3.2756_11.peg.
- S-Adenosyl-L-homocysteine + Menaquinol 7 + Nicotinamide adenine dinucleotide phosphate => 2-Demethylmenaquinone 7 + S-Adenosyl-L-methionine + Nicotinamide adenine dinucleotide phosphate - reduced in the cytosol. S-adenosylmethione,2-demthylmenaquinone methyltransferase (menaquinone 7), no gene assigned.
- 2-Demethylmenaquinone 7 + Carbon dioxide + Nicotinamide adenine dinucleotide - reduced + Diphosphate => 1,4-Dihydroxy-2-naphthoate + all-trans-Heptaprenyl diphosphate + Nicotinamide adenine dinucleotide in the cytosol. 1,4-dihydroxy-2-naphthoate polyprenyltransferase (EC 2.5.1.74), no gene assigned.
- 1,4-Dihydroxy-2-naphthoate + all-trans-Octaprenyl diphosphate => 2-Demethylmenaquinone 8 + Carbon dioxide + proton + Diphosphate in the cytosol. 1,4-dihydroxy-2-naphthoate octaprenyltransferase, encoded by 868170.3.4619.peg.
- 2-Demethylmenaquinone 8 + S-Adenosyl-L-methionine <=> S-Adenosyl-L-homocysteine + proton + Menaquinone 8 in the cytosol. S-adenosylmethione:2-demthylmenaquinone methyltransferase (menaquinone 8), encoded by 868170.3.4515.peg.
- 1,4-Dihydroxy-2-naphthoate + proton + all-trans-Octaprenyl diphosphate => 2-Demethylmenaquinol 8 + Carbon dioxide + Diphosphate in the cytosol. 1,4-dihydroxy-2-naphthoate octaprenyltransferase (EC 2.5.1.74), no gene assigned.
- 2-Demethylmenaquinol 8 + S-Adenosyl-L-methionine => S-Adenosyl-L-homocysteine + proton + Menaquinol 8 in the cytosol. S-adenosylmethione:2-demthylmenaquinole methyltransferase (menaquinone 8) (EC 2.1.1.163), no gene assigned.
- 2-Octaprenyl-3-methyl-5-hydroxy-6-methoxy-1,4-benzoquinol + S-Adenosyl-L-methionine => S-Adenosyl-L-homocysteine + proton + Ubiquinol-8 in the cytosol. 3-Dimethylubiquinonol 3-methyltransferase (EC 2.1.1.64), no gene assigned.
- 2-Octaprenyl-6-hydroxyphenol + S-Adenosyl-L-methionine => 2-Octaprenyl-6-methoxyphenol + S-Adenosyl-L-homocysteine + proton in the cytosol. 2-octaprenyl-6-hydroxyphenol methylase (EC 2.1.1.222, 2.1.1.64), encoded by 868170.3.2756_11.peg or 868170.3.2756_11.peg.
- 2-Octaprenyl-6-methoxyphenol + O2 => 2-Octaprenyl-6-methoxy-1,4-benzoquinone + Water in the cytosol. 2-octaprenyl-6-methoxyphenol hydroxylase (EC 1.14.13.-), encoded by 868170.3.3467.peg.
- 2-Octaprenyl-6-methoxyphenol + 2 ATP + 3 Water + Nicotinamide adenine dinucleotide => 2-Octaprenyl-6-methoxy-1,4-benzoquinol + 2 ADP + 3 proton + Nicotinamide adenine dinucleotide - reduced + 2 hydrogenphosphate in the cytosol. 2-octaprenyl-6-methoxyphenol hydroxylase (anaerobic) (EC 1.14.13.-), no gene assigned.
- 2-Octaprenyl-6-methoxy-1,4-benzoquinol + S-Adenosyl-L-methionine => 2-Octaprenyl-3-methyl-6-methoxy- 1,4-benzoquinol + S-Adenosyl-L-homocysteine + proton in the cytosol. 2-Octaprenyl-6-methoxy-benzoquinol methylase (EC 2.1.1.201), no gene assigned.
- 2-Octaprenyl-3-methyl-6-methoxy- 1,4-benzoquinol + 2 ATP + 3 Water + Nicotinamide adenine dinucleotide => 2-Octaprenyl-3-methyl-5-hydroxy-6-methoxy-1,4-benzoquinol + 2 ADP + 3 proton + Nicotinamide adenine dinucleotide - reduced + 2 hydrogenphosphate in the cytosol. 2-Octaprenyl-3-methyl-6-methoxy-1,4-benzoquinol hydroxylase (anaerobic) (EC 1.14.13.-), no gene assigned.
- chorismate => 4-hydroxybenzoate + Pyruvate in the cytosol. Chorismate pyruvate lyase (EC 4.1.3.40), encoded by 868170.3.5591_1.peg.
- 4-hydroxybenzoate + all-trans-Octaprenyl diphosphate => 3-Octaprenyl-4-hydroxybenzoate + Diphosphate in the cytosol. Hydroxybenzoate octaprenyltransferase (EC 2.5.1.39), encoded by 868170.3.5592_4.peg.
- 3-Octaprenyl-4-hydroxybenzoate + proton => 2-Octaprenylphenol + Carbon dioxide in the cytosol. Octaprenyl-hydroxybenzoate decarboxylase (EC 4.1.1.-), encoded by 868170.3.4523_6.peg.
- 2-Octaprenylphenol + proton + Nicotinamide adenine dinucleotide phosphate - reduced + O2 => 2-Octaprenyl-6-hydroxyphenol + Water + Nicotinamide adenine dinucleotide phosphate in the cytosol. R04987 (EC 1.14.13.-), encoded by 868170.3.3466.peg.
- 2-Octaprenylphenol + 2 ATP + 3 Water + Nicotinamide adenine dinucleotide => 2-Octaprenyl-6-hydroxyphenol + 2 ADP + 3 proton + Nicotinamide adenine dinucleotide - reduced + 2 hydrogenphosphate in the cytosol. 2-Octaprenylphenol hydroxylase (anaerobic), no gene assigned.
- 2-Oxoglutarate + proton + Isochorismate <=> 2-Succinyl-6-hydroxy-2,4-cyclohexadiene-1-carboxylate + Carbon dioxide + Pyruvate in the cytosol. 2 succinyl 6 hydroxy 2 4 cyclohexadiene 1 carboxylate synthase (EC 4.2.99.20, 2.2.1.9), no gene assigned.
- 2-Succinyl-6-hydroxy-2,4-cyclohexadiene-1-carboxylate => Water + o-Succinylbenzoate in the cytosol. O-succinylbenzoate-CoA synthase (EC 4.2.1.-), encoded by 868170.3.2784.peg.
- ATP + Coenzyme A + o-Succinylbenzoate => AMP + Diphosphate + O-Succinylbenzoyl-CoA in the cytosol. o-succinylbenzoate-CoA ligase (EC 6.2.1.26), encoded by 868170.3.2783.peg.
- proton + O-Succinylbenzoyl-CoA => 1,4-Dihydroxy-2-naphthoyl-CoA + Water in the cytosol. 1,4-dihydroxy-2-naphthoyl-CoA synthase, encoded by ECDEC8A_RS13545.
- 1,4-Dihydroxy-2-naphthoyl-CoA + Water => Coenzyme A + 1,4-Dihydroxy-2-naphthoate + proton in the cytosol. 1,4-dihydroxy-2-naphthoyl-CoA hydrolase, encoded by 868170.3.2042.peg.
- O-Succinylbenzoyl-CoA => Coenzyme A + 1,4-Dihydroxy-2-naphthoate in the cytosol. naphthoate synthase (EC 4.1.3.36), encoded by 868170.3.2785.peg.
- chorismate <=> Isochorismate in the cytosol. isochorismate synthase (EC 5.4.99.6), encoded by 868170.3.2788.peg.
- 2-Oxoglutarate + proton + Isochorismate => 2-Succinyl-5-enolpyruvyl-6-hydroxy-3-cyclohexene-1-carboxylate + Carbon dioxide in the cytosol. 2-succinyl-5-enolpyruvyl-6-hydroxy-3-cyclohexene-1-carboxylic-acid synthase (EC 2.2.1.9), encoded by 868170.3.2787.peg.
- 2-Succinyl-5-enolpyruvyl-6-hydroxy-3-cyclohexene-1-carboxylate => 2-Succinyl-6-hydroxy-2,4-cyclohexadiene-1-carboxylate + Pyruvate in the cytosol. 2-succinyl-6-hydroxy-2,4-cyclohexadiene-1-carboxylate synthase (EC 4.2.99.20), encoded by 868170.3.2786.peg.